One subsystem of AGORA2 Shigella sonnei str Moseley, a genome-scale metabolic model of Shigella sonnei str Moseley, version 2.01: 11 reactions and 17 genes.

1. glutamate racemase, EC 5.1.1.3
   D-Glutamate <=> L-glutamate  (cytosol)
   Genes: 754077.4.5114.peg

2. 4-aminobutyrate transaminase, EC 2.6.1.19
   4-Aminobutanoate + 2-Oxoglutarate <=> L-glutamate + Succinic semialdehyde  (cytosol)
   Genes: BE03_RS08820

3. L-Alanine Transaminase, EC 2.6.1.2
   2-Oxoglutarate + L-alanine <=> L-glutamate + Pyruvate  (cytosol)
   Genes: 754077.4.2983.peg

4. Glutamine Synthetase, EC 6.3.1.2
   ATP + L-glutamate + Ammonium => ADP + L-glutamine + H+ + phosphate  (cytosol)
   Genes: 754077.4.4956_18.peg

5. glutaminase, EC 1.4.1.13, 1.4.7.1, 3.5.1.2, 3.5.1.38, 4.3.3.6, 6.3.4.2, 6.3.5.2, 6.3.5.4, 6.3.5.5
   L-glutamine + H2O => L-glutamate + Ammonium  (cytosol)
   Genes: 754077.4.2098.peg or 754077.4.679.peg

6. Glutamate Decarboxylase, EC 4.1.1.15
   L-glutamate + H+ => 4-Aminobutanoate + CO2  (cytosol)
   Genes: BE03_RS14390 or BE03_RS04500

7. glutamate dehydrogenase (NADP), EC 1.4.1.4
   L-glutamate + H2O + NADP+ <=> 2-Oxoglutarate + H+ + NADPH + Ammonium  (cytosol)
   Genes: 754077.4.1781_8.peg

8. L-Glutamate:NADP+ oxidoreductase (transaminating), EC 1.4.1.13
   2 L-glutamate + NADP+ <=> 2-Oxoglutarate + L-glutamine + H+ + NADPH  (cytosol)
   Genes: (BE03_RS06010 or BE03_RS09085) and BE03_RS06015

9. glutamate synthase (NADH2), EC 1.4.1.13
   2-Oxoglutarate + L-glutamine + H+ + NADH => 2 L-glutamate + NAD+  (cytosol)
   Genes: 754077.4.3207_2.peg or 754077.4.3806_2.peg or 754077.4.4177_1.peg or 754077.4.4178_2.peg

10. 1-pyrroline-5-carboxylate dehydrogenase, EC 1.5.1.12
   1-Pyrroline-5-carboxylate + 2 H2O + NAD+ => L-glutamate + H+ + NADH  (cytosol)
   Genes: BE03_RS17890

11. 1-pyrroline-5-carboxylate dehydrogenase, EC 1.5.1.12
   L-Glutamate 5-semialdehyde + H2O + NAD+ => L-glutamate + 2 H+ + NADH  (cytosol)
   Genes: BE03_RS17890

Subsystem: Glutamate metabolism